# Metabolic pathways - Agrococcus sp. Marseille-Q4369 (part 1 of 6)
KEGG pathway agro01100
Organism: Agrococcus sp. Marseille-Q4369 (Prokaryotes > Bacteria > Actinomycetota > Agrococcus)
Derived from the reference map by orthology, which does not show that the pathway is active here.
Class: Pathway map

[Citrate cycle (TCA cycle, Krebs cycle) (module M00009, complete in this genome)]
(1) Acetyl-CoA + Oxaloacetate <=> Citrate. Citrate + CoA <=> Acetyl-CoA + H2O + Oxaloacetate (R00351, EC 2.3.3.1, 2.3.3.5). Catalysed by citrate synthase: JSQ78_13615; 2-methylcitrate synthase: JSQ78_05650.
(2) Citrate <=> Isocitrate. Citrate <=> cis-Aconitate + H2O (R01325, EC 4.2.1.3). Catalysed by aconitate hydratase A / 2-methylisocitrate dehydratase: acnA (JSQ78_01905). Then: Isocitrate <=> cis-Aconitate + H2O (R01900, EC 4.2.1.3). Catalysed by aconitate hydratase A / 2-methylisocitrate dehydratase: acnA. Alternatively: Citrate <=> Isocitrate (R01324, EC 4.2.1.3). Catalysed by aconitate hydratase A / 2-methylisocitrate dehydratase: acnA.
(3) Isocitrate <=> 2-Oxoglutarate. Isocitrate + NADP+ <=> Oxalosuccinate + NADPH + H+ (R01899, EC 1.1.1.42). Catalysed by isocitrate dehydrogenase: JSQ78_06610. Then: Oxalosuccinate <=> 2-Oxoglutarate + CO2 (R00268, EC 1.1.1.42). Catalysed by isocitrate dehydrogenase: JSQ78_06610. Alternatively: Isocitrate + NADP+ <=> 2-Oxoglutarate + CO2 + NADPH + H+ (R00267, EC 1.1.1.42). Catalysed by isocitrate dehydrogenase: JSQ78_06610.
(4) 2-Oxoglutarate + Enzyme N6-(lipoyl)lysine => [Dihydrolipoyllysine-residue succinyltransferase] S-succinyldihydrolipoyllysine. 2-Oxoglutarate + Thiamin diphosphate <=> 3-Carboxy-1-hydroxypropyl-ThPP + CO2 (R00621, EC 1.2.4.2). Catalysed by multifunctional 2-oxoglutarate metabolism enzyme: JSQ78_00765. Then: 3-Carboxy-1-hydroxypropyl-ThPP + Enzyme N6-(lipoyl)lysine <=> [Dihydrolipoyllysine-residue succinyltransferase] S-succinyldihydrolipoyllysine + Thiamin diphosphate (R03316, EC 1.2.4.2). Catalysed by multifunctional 2-oxoglutarate metabolism enzyme: JSQ78_00765. Alternatively: 2-Oxoglutarate + Enzyme N6-(lipoyl)lysine <=> [Dihydrolipoyllysine-residue succinyltransferase] S-succinyldihydrolipoyllysine + CO2 (R01700, EC 1.2.4.2). Catalysed by multifunctional 2-oxoglutarate metabolism enzyme: JSQ78_00765.
(5) [Dihydrolipoyllysine-residue succinyltransferase] S-succinyldihydrolipoyllysine => Succinyl-CoA + Enzyme N6-(dihydrolipoyl)lysine. Succinyl-CoA + Enzyme N6-(dihydrolipoyl)lysine <=> CoA + [Dihydrolipoyllysine-residue succinyltransferase] S-succinyldihydrolipoyllysine (R02570, EC 2.3.1.61). Catalysed by multifunctional 2-oxoglutarate metabolism enzyme: JSQ78_00765.
(6) Enzyme N6-(dihydrolipoyl)lysine <=> Enzyme N6-(lipoyl)lysine. Enzyme N6-(dihydrolipoyl)lysine + NAD+ <=> Enzyme N6-(lipoyl)lysine + NADH + H+ (R07618, EC 1.8.1.4). Catalysed by dihydrolipoyl dehydrogenase: lpdA (JSQ78_01800).
(7) Succinyl-CoA <=> Succinate. ATP + Succinate + CoA <=> ADP + Orthophosphate + Succinyl-CoA (R00405, EC 6.2.1.5). Catalysed by succinyl-CoA synthetase alpha subunit: sucD (JSQ78_06625); succinyl-CoA synthetase beta subunit: sucC (JSQ78_06630).
(8) Succinate <=> Fumarate. Quinone + Succinate <=> Hydroquinone + Fumarate (R02164, EC 1.3.5.1). Catalysed by succinate dehydrogenase flavoprotein subunit: JSQ78_12070; succinate dehydrogenase iron-sulfur subunit: JSQ78_12065; succinate dehydrogenase cytochrome b subunit: sdhC (JSQ78_12080); succinate dehydrogenase membrane anchor subunit: JSQ78_12075.
(9) Fumarate <=> (S)-Malate. (S)-Malate <=> Fumarate + H2O (R01082, EC 4.2.1.2). Catalysed by fumarate hydratase, class II: JSQ78_05425.
(10) (S)-Malate <=> Oxaloacetate. (S)-Malate + NAD+ <=> Oxaloacetate + NADH + H+ (R00342, EC 1.1.1.37). Catalysed by malate dehydrogenase: JSQ78_13170. Alternatively: (S)-Malate + Quinone <=> Oxaloacetate + Hydroquinone (R00361, EC 1.1.5.4). Catalysed by malate dehydrogenase (quinone): JSQ78_11815.

[Pentose phosphate pathway (Pentose phosphate cycle) (module M00004, complete in this genome)]
(1) beta-D-Glucose 6-phosphate <=> D-Glucono-1,5-lactone 6-phosphate. beta-D-Glucose 6-phosphate + NADP+ <=> D-Glucono-1,5-lactone 6-phosphate + NADPH + H+ (R02736, EC 1.1.1.363, 1.1.1.49). Catalysed by glucose-6-phosphate 1-dehydrogenase: JSQ78_02490, JSQ78_09195. Alternatively: beta-D-Glucose 6-phosphate + NAD+ <=> D-Glucono-1,5-lactone 6-phosphate + NADH + H+ (R10907, EC 1.1.1.363, 1.1.1.388). Catalysed by glucose-6-phosphate 1-dehydrogenase: JSQ78_02490, JSQ78_09195; NAD+ dependent glucose-6-phosphate dehydrogenase: JSQ78_04010.
(2) D-Glucono-1,5-lactone 6-phosphate <=> 6-Phospho-D-gluconate. D-Glucono-1,5-lactone 6-phosphate + H2O <=> 6-Phospho-D-gluconate (R02035, EC 3.1.1.31). Catalysed by 6-phosphogluconolactonase: pgl (JSQ78_02480).
(3) 6-Phospho-D-gluconate <=> D-Ribulose 5-phosphate. 6-Phospho-D-gluconate + NADP+ <=> D-Ribulose 5-phosphate + CO2 + NADPH + H+ (R01528, EC 1.1.1.44). Catalysed by 6-phosphogluconate dehydrogenase: gnd (JSQ78_09005), gndA (JSQ78_12485). Alternatively: 6-Phospho-D-gluconate + NAD+ <=> D-Ribulose 5-phosphate + CO2 + NADH + H+ (R10221, EC 1.1.1.343). Catalysed by 6-phosphogluconate dehydrogenase: gnd, gndA.
(4) D-Ribulose 5-phosphate <=> D-Xylulose 5-phosphate (R01529, EC 5.1.3.1). Catalysed by ribulose-phosphate 3-epimerase: rpe (JSQ78_02270).
(5) From the product of step 3: D-Ribulose 5-phosphate <=> D-Ribose 5-phosphate. D-Ribose 5-phosphate <=> D-Ribulose 5-phosphate (R01056, EC 5.3.1.6). Catalysed by ribose 5-phosphate isomerase B: JSQ78_03680.
(6) D-Ribose 5-phosphate + D-Xylulose 5-phosphate <=> Sedoheptulose 7-phosphate + D-Glyceraldehyde 3-phosphate. Sedoheptulose 7-phosphate + D-Glyceraldehyde 3-phosphate <=> D-Ribose 5-phosphate + D-Xylulose 5-phosphate (R01641, EC 2.2.1.1). Catalysed by transketolase: JSQ78_02505.
(7) Sedoheptulose 7-phosphate + D-Glyceraldehyde 3-phosphate <=> D-Erythrose 4-phosphate + D-Fructose 6-phosphate (R08575, EC 2.2.1.2). Catalysed by transaldolase: tal (JSQ78_02500).
(8) D-Erythrose 4-phosphate + D-Xylulose 5-phosphate <=> D-Fructose 6-phosphate + D-Glyceraldehyde 3-phosphate. D-Fructose 6-phosphate + D-Glyceraldehyde 3-phosphate <=> D-Erythrose 4-phosphate + D-Xylulose 5-phosphate (R01067, EC 2.2.1.1). Catalysed by transketolase: JSQ78_02505.
(9) D-Fructose 6-phosphate <=> alpha-D-Glucose 6-phosphate. alpha-D-Glucose 6-phosphate <=> D-Fructose 6-phosphate (R13199, EC 5.3.1.9). Catalysed by glucose-6-phosphate isomerase: JSQ78_02495.
(10) alpha-D-Glucose 6-phosphate <=> beta-D-Glucose 6-phosphate (R02739, EC 5.3.1.9). Catalysed by glucose-6-phosphate isomerase: JSQ78_02495.

[Glycolysis (Embden-Meyerhof pathway), glucose => pyruvate (module M00001, complete in this genome)]
(1) alpha-D-Glucose <=> alpha-D-Glucose 6-phosphate. ATP + alpha-D-Glucose <=> ADP + alpha-D-Glucose 6-phosphate (R01786, EC 2.7.1.2). Catalysed by glucokinase: JSQ78_10175. Alternatively: Polyphosphate + alpha-D-Glucose <=> Polyphosphate + alpha-D-Glucose 6-phosphate (R02189, EC 2.7.1.63). Catalysed by polyphosphate glucokinase: JSQ78_01740.
(2) alpha-D-Glucose 6-phosphate <=> D-Fructose 6-phosphate. Reaction R13199 (JSQ78_02495), as in step 9 of module M00004.
(3) D-Fructose 6-phosphate <=> D-Fructose 1,6-bisphosphate. ATP + D-Fructose 6-phosphate <=> ADP + D-Fructose 1,6-bisphosphate (R00756, EC 2.7.1.11). Catalysed by ATP-dependent phosphofructokinase / diphosphate-dependent phosphofructokinase: JSQ78_00610.
(4) D-Fructose 1,6-bisphosphate <=> Glycerone phosphate + D-Glyceraldehyde 3-phosphate (R01068, EC 4.1.2.13). Catalysed by fructose-bisphosphate aldolase, class II: fbaA (JSQ78_05380).
(5) Glycerone phosphate <=> D-Glyceraldehyde 3-phosphate. D-Glyceraldehyde 3-phosphate <=> Glycerone phosphate (R01015, EC 5.3.1.1). Catalysed by triosephosphate isomerase (TIM): JSQ78_02465.
(6) D-Glyceraldehyde 3-phosphate <=> 3-Phospho-D-glyceroyl phosphate. D-Glyceraldehyde 3-phosphate + Orthophosphate + NAD+ <=> 3-Phospho-D-glyceroyl phosphate + NADH + H+ (R01061, EC 1.2.1.12, 1.2.1.59). Catalysed by glyceraldehyde 3-phosphate dehydrogenase (phosphorylating): gap (JSQ78_02455), JSQ78_04145; glyceraldehyde-3-phosphate dehydrogenase (NAD(P)+) (phosphorylating): JSQ78_07445. Alternatively: D-Glyceraldehyde 3-phosphate + Orthophosphate + NADP+ <=> 3-Phospho-D-glyceroyl phosphate + NADPH + H+ (R01063, EC 1.2.1.59). Catalysed by glyceraldehyde-3-phosphate dehydrogenase (NAD(P)+) (phosphorylating): JSQ78_07445.
(7) 3-Phospho-D-glyceroyl phosphate <=> 3-Phospho-D-glycerate. ATP + 3-Phospho-D-glycerate <=> ADP + 3-Phospho-D-glyceroyl phosphate (R01512, EC 2.7.2.3). Catalysed by phosphoglycerate kinase: JSQ78_02460.
(8) 3-Phospho-D-glycerate <=> 2-Phospho-D-glycerate. 2-Phospho-D-glycerate <=> 3-Phospho-D-glycerate (R01518, EC 5.4.2.11). Catalysed by 2,3-bisphosphoglycerate-dependent phosphoglycerate mutase: JSQ78_06305.
(9) 2-Phospho-D-glycerate <=> Phosphoenolpyruvate. 2-Phospho-D-glycerate <=> Phosphoenolpyruvate + H2O (R00658, EC 4.2.1.11). Catalysed by enolase 1/2/3: eno (JSQ78_12610).
(10) Phosphoenolpyruvate <=> Pyruvate. ATP + Pyruvate <=> ADP + Phosphoenolpyruvate (R00200, EC 2.7.1.40). Catalysed by pyruvate kinase: pyk (JSQ78_02340).

[Valine/isoleucine biosynthesis, pyruvate => valine / 2-oxobutanoate => isoleucine (module M00019, complete in this genome)]
(1) Pyruvate <=> (S)-2-Acetolactate. (S)-2-Acetolactate + CO2 <=> 2 Pyruvate (R00226, EC 2.2.1.6). Catalysed by acetolactate synthase I/II/III large subunit: JSQ78_05435, JSQ78_07720, JSQ78_12925; acetolactate synthase I/III small subunit: ilvN (JSQ78_12930).
(2) (S)-2-Acetolactate <=> 3-Hydroxy-3-methyl-2-oxobutanoic acid (R05071, EC 1.1.1.86). Catalysed by ketol-acid reductoisomerase: ilvC (JSQ78_12935).
(3) 3-Hydroxy-3-methyl-2-oxobutanoic acid => (R)-2,3-Dihydroxy-3-methylbutanoate. (R)-2,3-Dihydroxy-3-methylbutanoate + NADP+ <=> 3-Hydroxy-3-methyl-2-oxobutanoic acid + NADPH + H+ (R04440, EC 1.1.1.86). Catalysed by ketol-acid reductoisomerase: ilvC.
Alternative to steps 2-3: (S)-2-Acetolactate => (R)-2,3-Dihydroxy-3-methylbutanoate. (R)-2,3-Dihydroxy-3-methylbutanoate + NADP+ <=> (S)-2-Acetolactate + NADPH + H+ (R04439, EC 1.1.1.86). Catalysed by ketol-acid reductoisomerase: ilvC.
(4) (R)-2,3-Dihydroxy-3-methylbutanoate <=> 3-Methyl-2-oxobutanoic acid. (R)-2,3-Dihydroxy-3-methylbutanoate <=> 3-Methyl-2-oxobutanoic acid + H2O (R04441, EC 4.2.1.9). Catalysed by dihydroxy-acid dehydratase: ilvD (JSQ78_12920).
(5) 3-Methyl-2-oxobutanoic acid <=> L-Valine. L-Valine + 2-Oxoglutarate <=> 3-Methyl-2-oxobutanoic acid + L-Glutamate (R01214, EC 2.6.1.42). Catalysed by branched-chain amino acid aminotransferase: JSQ78_13005.
(6) New starting compound: 2-Oxobutanoate <=> (S)-2-Aceto-2-hydroxybutanoate. Pyruvate + 2-Oxobutanoate <=> (S)-2-Aceto-2-hydroxybutanoate + CO2 (R08648, EC 2.2.1.6). Catalysed by acetolactate synthase I/II/III large subunit: JSQ78_05435, JSQ78_07720, JSQ78_12925; acetolactate synthase I/III small subunit: ilvN.
(7) (S)-2-Aceto-2-hydroxybutanoate <=> (R)-3-Hydroxy-3-methyl-2-oxopentanoate (R05069, EC 1.1.1.86). Catalysed by ketol-acid reductoisomerase: ilvC.
(8) (R)-3-Hydroxy-3-methyl-2-oxopentanoate => (R)-2,3-Dihydroxy-3-methylpentanoate. (R)-2,3-Dihydroxy-3-methylpentanoate + NADP+ <=> (R)-3-Hydroxy-3-methyl-2-oxopentanoate + NADPH + H+ (R05068, EC 1.1.1.86). Catalysed by ketol-acid reductoisomerase: ilvC.
(9) (R)-2,3-Dihydroxy-3-methylpentanoate <=> (S)-3-Methyl-2-oxopentanoic acid. (R)-2,3-Dihydroxy-3-methylpentanoate <=> (S)-3-Methyl-2-oxopentanoic acid + H2O (R05070, EC 4.2.1.9). Catalysed by dihydroxy-acid dehydratase: ilvD.
(10) (S)-3-Methyl-2-oxopentanoic acid <=> L-Isoleucine. L-Isoleucine + 2-Oxoglutarate <=> (S)-3-Methyl-2-oxopentanoic acid + L-Glutamate (R02199, EC 2.6.1.42). Catalysed by branched-chain amino acid aminotransferase: JSQ78_13005.

[De novo purine biosynthesis, PRPP + glutamine => IMP (module M00048, complete in this genome)]
(1) 5-Phospho-alpha-D-ribose 1-diphosphate + L-Glutamine <=> 5-Phosphoribosylamine. 5-Phosphoribosylamine + Diphosphate + L-Glutamate <=> L-Glutamine + 5-Phospho-alpha-D-ribose 1-diphosphate + H2O (R01072, EC 2.4.2.14). Catalysed by amidophosphoribosyltransferase: purF (JSQ78_10920).
(2) 5-Phosphoribosylamine <=> 5'-Phosphoribosylglycinamide. ATP + 5-Phosphoribosylamine + Glycine <=> ADP + Orthophosphate + 5'-Phosphoribosylglycinamide (R04144, EC 6.3.4.13). Catalysed by phosphoribosylamine---glycine ligase: purD (JSQ78_10875).
(3) 5'-Phosphoribosylglycinamide <=> 5'-Phosphoribosyl-N-formylglycinamide. 10-Formyltetrahydrofolate + 5'-Phosphoribosylglycinamide <=> Tetrahydrofolate + 5'-Phosphoribosyl-N-formylglycinamide (R04325, EC 2.1.2.2). Catalysed by phosphoribosylglycinamide formyltransferase 1: JSQ78_06600.
(4) 5'-Phosphoribosyl-N-formylglycinamide <=> 2-(Formamido)-N1-(5'-phosphoribosyl)acetamidine. ATP + 5'-Phosphoribosyl-N-formylglycinamide + L-Glutamine + H2O <=> ADP + Orthophosphate + 2-(Formamido)-N1-(5'-phosphoribosyl)acetamidine + L-Glutamate (R04463, EC 6.3.5.3). Catalysed by phosphoribosylformylglycinamidine synthase subunit PurS: purS (JSQ78_10860); phosphoribosylformylglycinamidine synthase subunit PurQ / glutaminase: purQ (JSQ78_10855); phosphoribosylformylglycinamidine synthase subunit PurL: purL (JSQ78_10845).
(5) 2-(Formamido)-N1-(5'-phosphoribosyl)acetamidine <=> Aminoimidazole ribotide. ATP + 2-(Formamido)-N1-(5'-phosphoribosyl)acetamidine <=> ADP + Orthophosphate + Aminoimidazole ribotide (R04208, EC 6.3.3.1). Catalysed by phosphoribosylformylglycinamidine cyclo-ligase: JSQ78_10940.
(6) Aminoimidazole ribotide <=> 5-Carboxyamino-1-(5-phospho-D-ribosyl)imidazole. ATP + Aminoimidazole ribotide + HCO3- <=> ADP + Orthophosphate + 5-Carboxyamino-1-(5-phospho-D-ribosyl)imidazole (R07404, EC 6.3.4.18). Catalysed by 5-(carboxyamino)imidazole ribonucleotide synthase: JSQ78_12260.
(7) 5-Carboxyamino-1-(5-phospho-D-ribosyl)imidazole <=> 1-(5-Phospho-D-ribosyl)-5-amino-4-imidazolecarboxylate (R07405, EC 5.4.99.18). Catalysed by 5-(carboxyamino)imidazole ribonucleotide mutase: purE (JSQ78_12265).
(8) 1-(5-Phospho-D-ribosyl)-5-amino-4-imidazolecarboxylate <=> 1-(5'-Phosphoribosyl)-5-amino-4-(N-succinocarboxamide)-imidazole. ATP + 1-(5-Phospho-D-ribosyl)-5-amino-4-imidazolecarboxylate + L-Aspartate <=> ADP + Orthophosphate + 1-(5'-Phosphoribosyl)-5-amino-4-(N-succinocarboxamide)-imidazole (R04591, EC 6.3.2.6). Catalysed by phosphoribosylaminoimidazole-succinocarboxamide synthase: JSQ78_10870.
(9) 1-(5'-Phosphoribosyl)-5-amino-4-(N-succinocarboxamide)-imidazole <=> 1-(5'-Phosphoribosyl)-5-amino-4-imidazolecarboxamide. 1-(5'-Phosphoribosyl)-5-amino-4-(N-succinocarboxamide)-imidazole <=> Fumarate + 1-(5'-Phosphoribosyl)-5-amino-4-imidazolecarboxamide (R04559, EC 4.3.2.2). Catalysed by adenylosuccinate lyase: purB (JSQ78_08820).
(10) 1-(5'-Phosphoribosyl)-5-amino-4-imidazolecarboxamide <=> 1-(5'-Phosphoribosyl)-5-formamido-4-imidazolecarboxamide. 10-Formyltetrahydrofolate + 1-(5'-Phosphoribosyl)-5-amino-4-imidazolecarboxamide <=> Tetrahydrofolate + 1-(5'-Phosphoribosyl)-5-formamido-4-imidazolecarboxamide (R04560, EC 2.1.2.3). Catalysed by phosphoribosylaminoimidazolecarboxamide formyltransferase / IMP cyclohydrolase: purH (JSQ78_06595).
(11) 1-(5'-Phosphoribosyl)-5-formamido-4-imidazolecarboxamide <=> IMP. IMP + H2O <=> 1-(5'-Phosphoribosyl)-5-formamido-4-imidazolecarboxamide (R01127, EC 3.5.4.10). Catalysed by phosphoribosylaminoimidazolecarboxamide formyltransferase / IMP cyclohydrolase: purH.

[Histidine biosynthesis, PRPP => histidine (module M00026, complete in this genome)]
(1) 5-Phospho-alpha-D-ribose 1-diphosphate <=> 1-(5-Phospho-D-ribosyl)-ATP. 1-(5-Phospho-D-ribosyl)-ATP + Diphosphate <=> ATP + 5-Phospho-alpha-D-ribose 1-diphosphate (R01071, EC 2.4.2.17). Catalysed by ATP phosphoribosyltransferase: JSQ78_02280.
(2) 1-(5-Phospho-D-ribosyl)-ATP <=> Phosphoribosyl-AMP. 1-(5-Phospho-D-ribosyl)-ATP + H2O <=> Phosphoribosyl-AMP + Diphosphate (R04035, EC 3.6.1.31). Catalysed by phosphoribosyl-ATP pyrophosphohydrolase: JSQ78_02275.
(3) Phosphoribosyl-AMP <=> 5-(5-Phospho-D-ribosylaminoformimino)-1-(5-phosphoribosyl)-imidazole-4-carboxamide. Phosphoribosyl-AMP + H2O <=> 5-(5-Phospho-D-ribosylaminoformimino)-1-(5-phosphoribosyl)-imidazole-4-carboxamide (R04037, EC 3.5.4.19). Catalysed by phosphoribosyl-AMP cyclohydrolase: hisI (JSQ78_02290).
(4) 5-(5-Phospho-D-ribosylaminoformimino)-1-(5-phosphoribosyl)-imidazole-4-carboxamide <=> N-(5'-Phospho-D-1'-ribulosylformimino)-5-amino-1-(5''-phospho-D-ribosyl)-4-imidazolecarboxamide (R04640, EC 5.3.1.16). Catalysed by phosphoribosyl isomerase A: priA (JSQ78_04375).
(5) N-(5'-Phospho-D-1'-ribulosylformimino)-5-amino-1-(5''-phospho-D-ribosyl)-4-imidazolecarboxamide <=> D-erythro-1-(Imidazol-4-yl)glycerol 3-phosphate. N-(5'-Phospho-D-1'-ribulosylformimino)-5-amino-1-(5''-phospho-D-ribosyl)-4-imidazolecarboxamide + L-Glutamine <=> D-erythro-1-(Imidazol-4-yl)glycerol 3-phosphate + 1-(5'-Phosphoribosyl)-5-amino-4-imidazolecarboxamide + L-Glutamate (R04558, EC 4.3.2.10). Catalysed by imidazole glycerol-phosphate synthase subunit HisF: hisF (JSQ78_02285); imidazole glycerol-phosphate synthase subunit HisH: hisH (JSQ78_04380).
(6) D-erythro-1-(Imidazol-4-yl)glycerol 3-phosphate <=> 3-(Imidazol-4-yl)-2-oxopropyl phosphate. D-erythro-1-(Imidazol-4-yl)glycerol 3-phosphate <=> 3-(Imidazol-4-yl)-2-oxopropyl phosphate + H2O (R03457, EC 4.2.1.19). Catalysed by imidazoleglycerol-phosphate dehydratase: hisB (JSQ78_04385).
(7) 3-(Imidazol-4-yl)-2-oxopropyl phosphate <=> L-Histidinol phosphate. L-Histidinol phosphate + 2-Oxoglutarate <=> 3-(Imidazol-4-yl)-2-oxopropyl phosphate + L-Glutamate (R03243, EC 2.6.1.9). Catalysed by histidinol-phosphate aminotransferase: JSQ78_04390, JSQ78_08790.
(8) L-Histidinol phosphate <=> L-Histidinol. L-Histidinol phosphate + H2O <=> L-Histidinol + Orthophosphate (R03013, EC 3.1.3.15). Catalysed by histidinol-phosphatase: JSQ78_00645.
(9) L-Histidinol <=> L-Histidinal. L-Histidinol + NAD+ <=> L-Histidinal + NADH + H+ (R03012, EC 1.1.1.23). Catalysed by histidinol dehydrogenase: hisD (JSQ78_03750).
(10) L-Histidinal <=> L-Histidine. L-Histidinal + H2O + NAD+ <=> L-Histidine + NADH + H+ (R01163, EC 1.1.1.23). Catalysed by histidinol dehydrogenase: hisD.

[Gluconeogenesis, oxaloacetate => fructose-6P (module M00003, complete in this genome)]
(1) Oxaloacetate <=> Phosphoenolpyruvate. GTP + Oxaloacetate <=> GDP + Phosphoenolpyruvate + CO2 (R00431, EC 4.1.1.32). Catalysed by phosphoenolpyruvate carboxykinase (GTP): JSQ78_05130. Alternatively: ITP + Oxaloacetate <=> IDP + Phosphoenolpyruvate + CO2 (R00726, EC 4.1.1.32). Catalysed by phosphoenolpyruvate carboxykinase (GTP): JSQ78_05130.
(2) Phosphoenolpyruvate <=> 2-Phospho-D-glycerate. Reaction R00658 (eno), as in step 9 of module M00001.
(3) 2-Phospho-D-glycerate <=> 3-Phospho-D-glycerate. Reaction R01518 (JSQ78_06305), as in step 8 of module M00001.
(4) 3-Phospho-D-glycerate <=> 3-Phospho-D-glyceroyl phosphate. Reaction R01512 (JSQ78_02460), as in step 7 of module M00001.
(5) 3-Phospho-D-glyceroyl phosphate <=> D-Glyceraldehyde 3-phosphate. Reaction R01061 (gap, JSQ78_04145, JSQ78_07445), as in step 6 of module M00001. Alternatively: Reaction R01063 (JSQ78_07445), as in step 6 of module M00001.
(6) D-Glyceraldehyde 3-phosphate <=> Glycerone phosphate. Reaction R01015 (JSQ78_02465), as in step 5 of module M00001.
(7) Glycerone phosphate + D-Glyceraldehyde 3-phosphate <=> D-Fructose 1,6-bisphosphate. Reaction R01068 (fbaA), as in step 4 of module M00001.
(8) D-Fructose 1,6-bisphosphate <=> D-Fructose 6-phosphate. D-Fructose 1,6-bisphosphate + H2O <=> D-Fructose 6-phosphate + Orthophosphate (R00762, EC 3.1.3.11). Catalysed by fructose-1,6-bisphosphatase II: glpX (JSQ78_05370).

[Lysine biosynthesis, succinyl-DAP pathway, aspartate => lysine (module M00016, complete in this genome)]
(1) L-Aspartate <=> 4-Phospho-L-aspartate. ATP + L-Aspartate <=> ADP + 4-Phospho-L-aspartate (R00480, EC 2.7.2.4). Catalysed by aspartate kinase: JSQ78_11800.
(2) 4-Phospho-L-aspartate <=> L-Aspartate 4-semialdehyde. L-Aspartate 4-semialdehyde + Orthophosphate + NADP+ <=> 4-Phospho-L-aspartate + NADPH + H+ (R02291, EC 1.2.1.11). Catalysed by aspartate-semialdehyde dehydrogenase: JSQ78_11805.
(3) L-Aspartate 4-semialdehyde <=> (2S,4S)-4-Hydroxy-2,3,4,5-tetrahydrodipicolinate. L-Aspartate 4-semialdehyde + Pyruvate <=> (2S,4S)-4-Hydroxy-2,3,4,5-tetrahydrodipicolinate + H2O (R10147, EC 4.3.3.7). Catalysed by 4-hydroxy-tetrahydrodipicolinate synthase: dapA (JSQ78_04505), JSQ78_09675.
(4) (2S,4S)-4-Hydroxy-2,3,4,5-tetrahydrodipicolinate <=> 2,3,4,5-Tetrahydrodipicolinate. 2,3,4,5-Tetrahydrodipicolinate + NAD+ + H2O <=> (2S,4S)-4-Hydroxy-2,3,4,5-tetrahydrodipicolinate + NADH + H+ (R04198, EC 1.17.1.8). Catalysed by 4-hydroxy-tetrahydrodipicolinate reductase: dapB (JSQ78_04525). Alternatively: 2,3,4,5-Tetrahydrodipicolinate + NADP+ + H2O <=> (2S,4S)-4-Hydroxy-2,3,4,5-tetrahydrodipicolinate + NADPH + H+ (R04199, EC 1.17.1.8). Catalysed by 4-hydroxy-tetrahydrodipicolinate reductase: dapB.
(5) 2,3,4,5-Tetrahydrodipicolinate <=> N-Succinyl-2-L-amino-6-oxoheptanedioate. Succinyl-CoA + 2,3,4,5-Tetrahydrodipicolinate + H2O <=> CoA + N-Succinyl-2-L-amino-6-oxoheptanedioate (R04365, EC 2.3.1.117). Catalysed by 2,3,4,5-tetrahydropyridine-2,6-dicarboxylate N-succinyltransferase: dapD (JSQ78_13635).
(6) N-Succinyl-2-L-amino-6-oxoheptanedioate <=> N-Succinyl-LL-2,6-diaminoheptanedioate. N-Succinyl-LL-2,6-diaminoheptanedioate + 2-Oxoglutarate <=> N-Succinyl-2-L-amino-6-oxoheptanedioate + L-Glutamate (R04475, EC 2.6.1.17). Catalysed by N-succinyldiaminopimelate aminotransferase: JSQ78_00105.
(7) N-Succinyl-LL-2,6-diaminoheptanedioate <=> LL-2,6-Diaminoheptanedioate. N-Succinyl-LL-2,6-diaminoheptanedioate + H2O <=> Succinate + LL-2,6-Diaminoheptanedioate (R02734, EC 3.5.1.18). Catalysed by succinyl-diaminopimelate desuccinylase: JSQ78_13640.
(8) LL-2,6-Diaminoheptanedioate <=> meso-2,6-Diaminoheptanedioate (R02735, EC 5.1.1.7). Catalysed by diaminopimelate epimerase: JSQ78_04415.
(9) meso-2,6-Diaminoheptanedioate <=> L-Lysine. meso-2,6-Diaminoheptanedioate <=> L-Lysine + CO2 (R00451, EC 4.1.1.20). Catalysed by diaminopimelate decarboxylase: lysA (JSQ78_04995).

[Methionine biosynthesis, aspartate => homoserine => methionine (module M00017, complete in this genome)]
(1) L-Aspartate <=> 4-Phospho-L-aspartate. Reaction R00480 (JSQ78_11800), as in step 1 of module M00016.
(2) 4-Phospho-L-aspartate <=> L-Aspartate 4-semialdehyde. Reaction R02291 (JSQ78_11805), as in step 2 of module M00016.
(3) L-Aspartate 4-semialdehyde <=> L-Homoserine. L-Homoserine + NAD+ <=> L-Aspartate 4-semialdehyde + NADH + H+ (R01773, EC 1.1.1.3). Catalysed by homoserine dehydrogenase: JSQ78_04990. Alternatively: L-Homoserine + NADP+ <=> L-Aspartate 4-semialdehyde + NADPH + H+ (R01775, EC 1.1.1.3). Catalysed by homoserine dehydrogenase: JSQ78_04990.
(4) L-Homoserine <=> O-Succinyl-L-homoserine. Succinyl-CoA + L-Homoserine <=> CoA + O-Succinyl-L-homoserine (R01777, EC 2.3.1.46). Catalysed by homoserine O-acetyltransferase/O-succinyltransferase: JSQ78_00795.
(5) O-Succinyl-L-homoserine <=> L-Cystathionine. O-Succinyl-L-homoserine + L-Cysteine <=> L-Cystathionine + Succinate (R03260, EC 2.5.1.48). Catalysed by cystathionine gamma-synthase: JSQ78_02805, JSQ78_11705.
(6) From the product of step 3: L-Homoserine <=> O-Phospho-L-homoserine. ATP + L-Homoserine <=> ADP + O-Phospho-L-homoserine (R01771, EC 2.7.1.39). Catalysed by homoserine kinase: JSQ78_04980.
(7) O-Phospho-L-homoserine <=> L-Cystathionine. Reaction R13363. No gene is listed for this step.
(8) L-Cystathionine <=> L-Homocysteine. L-Cystathionine + H2O <=> L-Homocysteine + Ammonia + Pyruvate (R01286, EC 4.4.1.13). Catalysed by cysteine-S-conjugate beta-lyase: JSQ78_08630.
(9) L-Homocysteine <=> L-Methionine. 5-Methyltetrahydropteroyltri-L-glutamate + L-Homocysteine <=> Tetrahydropteroyltri-L-glutamate + L-Methionine (R04405, EC 2.1.1.14). Catalysed by 5-methyltetrahydropteroyltriglutamate--homocysteine methyltransferase: JSQ78_03135.

[C5 isoprenoid biosynthesis, non-mevalonate pathway (module M00096, complete in this genome)]
(1) D-Glyceraldehyde 3-phosphate + Pyruvate <=> 1-Deoxy-D-xylulose 5-phosphate. Pyruvate + D-Glyceraldehyde 3-phosphate <=> 1-Deoxy-D-xylulose 5-phosphate + CO2 (R05636, EC 2.2.1.7). Catalysed by 1-deoxy-D-xylulose-5-phosphate synthase: JSQ78_01910.
(2) 1-Deoxy-D-xylulose 5-phosphate <=> 2-C-Methyl-D-erythritol 4-phosphate. 2-C-Methyl-D-erythritol 4-phosphate + NADP+ <=> 1-Deoxy-D-xylulose 5-phosphate + NADPH + H+ (R05688, EC 1.1.1.267). Catalysed by 1-deoxy-D-xylulose-5-phosphate reductoisomerase: JSQ78_04760.
(3) 2-C-Methyl-D-erythritol 4-phosphate <=> 4-(Cytidine 5'-diphospho)-2-C-methyl-D-erythritol. 2-C-Methyl-D-erythritol 4-phosphate + CTP <=> 4-(Cytidine 5'-diphospho)-2-C-methyl-D-erythritol + Diphosphate (R05633, EC 2.7.7.60). Catalysed by 2-C-methyl-D-erythritol 4-phosphate cytidylyltransferase / 2-C-methyl-D-erythritol 2,4-cyclodiphosphate synthase: JSQ78_06275.
(4) 4-(Cytidine 5'-diphospho)-2-C-methyl-D-erythritol <=> 2-Phospho-4-(cytidine 5'-diphospho)-2-C-methyl-D-erythritol. 4-(Cytidine 5'-diphospho)-2-C-methyl-D-erythritol + ATP <=> 2-Phospho-4-(cytidine 5'-diphospho)-2-C-methyl-D-erythritol + ADP (R05634, EC 2.7.1.148). Catalysed by 4-diphosphocytidyl-2-C-methyl-D-erythritol kinase: JSQ78_05580.
(5) 2-Phospho-4-(cytidine 5'-diphospho)-2-C-methyl-D-erythritol <=> 2-C-Methyl-D-erythritol 2,4-cyclodiphosphate. 2-Phospho-4-(cytidine 5'-diphospho)-2-C-methyl-D-erythritol <=> 2-C-Methyl-D-erythritol 2,4-cyclodiphosphate + CMP (R05637, EC 4.6.1.12). Catalysed by 2-C-methyl-D-erythritol 4-phosphate cytidylyltransferase / 2-C-methyl-D-erythritol 2,4-cyclodiphosphate synthase: JSQ78_06275.
(6) 2-C-Methyl-D-erythritol 2,4-cyclodiphosphate <=> 1-Hydroxy-2-methyl-2-butenyl 4-diphosphate. 2-C-Methyl-D-erythritol 2,4-cyclodiphosphate + 2 Reduced ferredoxin <=> 1-Hydroxy-2-methyl-2-butenyl 4-diphosphate + H2O + 2 Oxidized ferredoxin (R08689, EC 1.17.7.1). Catalysed by (E)-4-hydroxy-3-methylbut-2-enyl-diphosphate synthase: ispG (JSQ78_04735). Alternatively: 1-Hydroxy-2-methyl-2-butenyl 4-diphosphate + H2O + Oxidized flavodoxin <=> 2-C-Methyl-D-erythritol 2,4-cyclodiphosphate + Reduced flavodoxin (R10859, EC 1.17.7.3). Catalysed by (E)-4-hydroxy-3-methylbut-2-enyl-diphosphate synthase: ispG.
(7) 1-Hydroxy-2-methyl-2-butenyl 4-diphosphate <=> Isopentenyl diphosphate. 1-Hydroxy-2-methyl-2-butenyl 4-diphosphate + 2 Reduced ferredoxin + 2 H+ <=> Isopentenyl diphosphate + 2 Oxidized ferredoxin + H2O (R05884, EC 1.17.7.4). Catalysed by 4-hydroxy-3-methylbut-2-en-1-yl diphosphate reductase: JSQ78_05395.
(8) Isopentenyl diphosphate <=> Dimethylallyl diphosphate (R01123, EC 5.3.3.2). Catalysed by isopentenyl-diphosphate Delta-isomerase: idi (JSQ78_09430).

[Deoxyribonucleotide biosynthesis, ADP/GDP/CDP/UDP => dATP/dGTP/dCTP/dUTP (module M00053, complete in this genome)]
(1) ADP <=> dADP. dADP + Thioredoxin disulfide + H2O <=> Thioredoxin + ADP (R02017, EC 1.17.4.1). Catalysed by ribonucleoside-diphosphate reductase alpha chain: nrdE (JSQ78_09580); ribonucleoside-diphosphate reductase beta chain: nrdF (JSQ78_09575).
(2) dADP <=> dATP. ATP + dADP <=> ADP + dATP (R01137, EC 2.7.4.6). Catalysed by nucleoside-diphosphate kinase: ndk (JSQ78_03440).
(3) New starting compound: GDP <=> dGDP. dGDP + Thioredoxin disulfide + H2O <=> GDP + Thioredoxin (R02019, EC 1.17.4.1). Catalysed by ribonucleoside-diphosphate reductase alpha chain: nrdE; ribonucleoside-diphosphate reductase beta chain: nrdF.
(4) dGDP <=> dGTP. ATP + dGDP <=> ADP + dGTP (R01857, EC 2.7.4.6). Catalysed by nucleoside-diphosphate kinase: ndk.
(5) New starting compound: CDP <=> dCDP. dCDP + Thioredoxin disulfide + H2O <=> Thioredoxin + CDP (R02024, EC 1.17.4.1). Catalysed by ribonucleoside-diphosphate reductase alpha chain: nrdE; ribonucleoside-diphosphate reductase beta chain: nrdF.
(6) dCDP <=> dCTP. ATP + dCDP <=> ADP + dCTP (R02326, EC 2.7.4.6). Catalysed by nucleoside-diphosphate kinase: ndk.
(7) New starting compound: UDP <=> dUDP. dUDP + Thioredoxin disulfide + H2O <=> Thioredoxin + UDP (R02018, EC 1.17.4.1). Catalysed by ribonucleoside-diphosphate reductase alpha chain: nrdE; ribonucleoside-diphosphate reductase beta chain: nrdF.
(8) dUDP <=> dUTP. ATP + dUDP <=> ADP + dUTP (R02331, EC 2.7.4.6). Catalysed by nucleoside-diphosphate kinase: ndk.

[Methylcitrate cycle (module M00982, complete in this genome)]
(1) Oxaloacetate + Propanoyl-CoA <=> 2-Methylcitrate. 2-Methylcitrate + CoA <=> Propanoyl-CoA + Oxaloacetate + H2O (R00931, EC 2.3.3.5). Catalysed by 2-methylcitrate synthase: JSQ78_05650.
(2) 2-Methylcitrate <=> 2-Methyl-trans-aconitate. Reaction R11263. No gene is listed for this step.
(3) 2-Methyl-trans-aconitate <=> (Z)-But-2-ene-1,2,3-tricarboxylate. Reaction R11264. No gene is listed for this step.
Alternative to steps 2-3: 2-Methylcitrate <=> (Z)-But-2-ene-1,2,3-tricarboxylate. 2-Methylcitrate <=> (Z)-But-2-ene-1,2,3-tricarboxylate + H2O (R04424, EC 4.2.1.79). Catalysed by 2-methylcitrate dehydratase: JSQ78_05695.
(4) (Z)-But-2-ene-1,2,3-tricarboxylate <=> (2S,3R)-3-Hydroxybutane-1,2,3-tricarboxylate. (2S,3R)-3-Hydroxybutane-1,2,3-tricarboxylate <=> (Z)-But-2-ene-1,2,3-tricarboxylate + H2O (R04425, EC 4.2.1.99). Catalysed by aconitate hydratase A / 2-methylisocitrate dehydratase: acnA.
(5) (2S,3R)-3-Hydroxybutane-1,2,3-tricarboxylate <=> Succinate. (2S,3R)-3-Hydroxybutane-1,2,3-tricarboxylate <=> Pyruvate + Succinate (R00409, EC 4.1.3.30). Catalysed by isocitrate/methylisocitrate lyase: aceA (JSQ78_00675); methylisocitrate lyase: prpB (JSQ78_05690).
(6) Succinate <=> Fumarate. Reaction R02164 (JSQ78_12070, JSQ78_12065, sdhC, JSQ78_12075), as in step 8 of module M00009.
(7) Fumarate <=> (S)-Malate. Reaction R01082 (JSQ78_05425), as in step 9 of module M00009.
(8) (S)-Malate <=> Oxaloacetate. Reaction R00342 (JSQ78_13170), as in step 10 of module M00009. Alternatively: Reaction R00361 (JSQ78_11815), as in step 10 of module M00009.
